One subsystem of blankName (saracardoso/Metabolic_Models), a genome-scale metabolic model of Homo sapiens: 9 reactions.

1. MAR09725
   NADP+ [cytosol] + NADPH [nucleus] <-> NADP+ [nucleus] + NADPH [cytosol]

2. MAR00035
   (1aalpha,2beta,3alpha,11calpha)-1a,2,3,11c-tetrahydro-6,11-dimethylbenzo[6,7]phenanthro[3,4-b]oxirene-2,3-diol [cytosol] + (1R)-hydroxy-(2R)-glutathionyl-1,2-dihydronaphthalene [cytosol] + (1S)-hydroxy-(2S)-glutathionyl-1,2-dihydronaphthalene [cytosol] + 1,2-dihydroxy-3,4-epoxy-1,2,3,4-tetrahydronaphthalene [cytosol] + 1,2-naphthoquinone [cytosol] + 1,4-naphthoquinone [cytosol] + 1-naphthylamine [cytosol] + 1-nitro-5,6-dihydroxy-dihydronaphthalene [cytosol] + 1-nitro-5-glutathionyl-6-hydroxy-5,6-dihydronaphthalene [cytosol] + 1-nitro-5-hydroxy-6-glutathionyl-5,6-dihydronaphthalene [cytosol] + 1-nitro-7-glutathionyl-8-hydroxy-7,8-dihydronaphthalene [cytosol] + 1-nitro-7-hydroxy-8-glutathionyl-7,8-dihydronaphthalene [cytosol] + 2,2-dichloro-1,1-ethanediol [cytosol] + 2,3-dihydro-2-S-glutathionyl-3-hydroxy bromobenzene [cytosol] + 2-bromophenol [cytosol] + 3,4-dihydro-3-hydroxy-4-S-glutathionyl bromobenzene [cytosol] + 3-succinoylpyridine [cytosol] + 4-(methylnitrosamino)-1-(1-oxido-3-pyridinyl)-1-butanone [cytosol] + 4-(methylnitrosamino)-1-(3-pyridyl)-1-butanol glucuronide [cytosol] + 4-(methylnitrosamino)-1-(3-pyridyl-N-oxide)-1-butanol [cytosol] + 4,5-dihydro-4-hydroxy-5-S-glutathionyl-benzo[a]pyrene [cytosol] + 4-bromo-3,5-cyclohexadiene-1,2-dione [cytosol] + 6-[2,3-dihydroxy-1-(hydroxymethyl)propyl]-1,2-dihydro-7-hydroxy-9-methoxy-cyclopenta[c][1]benzopyran-3,4-dione [cytosol] + 7,8-dihydro-7-hydroxy-8-S-glutathionyl-benzo[a]pyrene [cytosol] + 7-hydroxymethyl-12-methylbenz[a]anthracene sulfate [cytosol] + 9-hydroxybenzo[a]pyrene-4,5-oxide [cytosol] + aflatoxin B1-endo-8,9-epoxide [cytosol] + aflatoxin B1-exo-8,9-epoxide-GSH [cytosol] + aflatoxin M1-8,9-epoxide [cytosol] + aflatoxin Q1 [cytosol] + benzo[a]pyrene-7,8-dihydrodiol-9,10-oxide [cytosol] + dichloroacetate [cytosol] + gamma-hydroxy-3-pyridinebutanoate [cytosol] + 2 hydrobromic acid [cytosol] + hydrochloride [cytosol] + nitrogen [cytosol] + NNAL-N-glucuronide [cytosol] + N-nitrosomethanamine [cytosol] + S-(1,2-dichlorovinyl)glutathione [cytosol] + S-(2,2-dichloro-1-hydroxy)ethyl glutathione [cytosol] + S-(2-hydroxyethyl)glutathione [cytosol] + trans-5,6-dihydro-5,6-dihydroxy-7,12-dimethylbenz[a]anthracene [cytosol] + trichloroethanol glucuronide [cytosol] -> xenobiotics [extracellular] Closed in the default model.

3. MAR00036
   (11R)-HPETE [cytosol] + (13E)-11alpha-hydroxy-9,15-dioxoprost-13-enoate [cytosol] + (13E)-tetranor-16-carboxy-LTE4 [peroxisome] + (18R)-hydroxy-(5Z,8Z,11Z,14Z,16E)-eicosapentaenoic acid [cytosol] + 10,11-dihydro-12R-hydroxy-LTC4 [cytosol] + 10,11-dihydro-12R-hydroxy-LTC4 [mitochondria] + 10,11-dihydro-12R-hydroxy-LTC4 [peroxisome] + 10-HETE [cytosol] + 10-HETE [endoplasmic reticulum] + 10-hydroxy-octadec-(12Z)-enoate-9-beta-D-glucuronide [cytosol] + 10-hydroxy-octadec-(12Z)-enoate-9-beta-D-glucuronide [endoplasmic reticulum] + 11,12,15-THETA [cytosol] + 11,12-DHET [cytosol] + 11,12-dihydroxy-(5E,7E,9E,14Z)-eicosatetraenoate [cytosol] + 11,14,15-THETA [cytosol] + 11,15-cyclo-8,12,14-trihydroxy-(5Z,9E)-eicosadienoic acid [cytosol] + 11beta-hydroxyandrost-4-ene-3,17-dione [cytosol] + 11beta-hydroxyandrost-4-ene-3,17-dione [mitochondria] + 11beta-hydroxyandrost-4-ene-3,17-dione [endoplasmic reticulum] + 11-dehydro-thromboxane B2 [cytosol] + 11-HETE [cytosol] + 11-HpODE [cytosol] + 11-trans-LTE4 [cytosol] + 12(R)-HPETE [cytosol] + 12(S)-HHT [cytosol] + 12,20-diHETE [cytosol] + 12,20-diHETE [endoplasmic reticulum] + 12,20-dioxo-LTB4 [cytosol] + 12-epi-LTB4 [cytosol] + 12-hetre [cytosol] + 12-hydroperoxyeicosatetraenoate-glyceryl-ester [cytosol] + 12-hydroxy-13-O-D-glucuronoside-octadec-(9Z)-enoate [cytosol] + 12-hydroxy-13-O-D-glucuronoside-octadec-(9Z)-enoate [endoplasmic reticulum] + 12-hydroxy-arachidonate [endoplasmic reticulum] + 12-O-D-glucuronoside-13-hydroxyoctadec-(9Z)-enoate [cytosol] + 12-O-D-glucuronoside-13-hydroxyoctadec-(9Z)-enoate [endoplasmic reticulum] + 12-oxo-10,11-dihydro-20-COOH-LTB4 [cytosol] + 12-oxo-10,11-dihydro-20-COOH-LTB4 [endoplasmic reticulum] + 12-oxo-c-LTB3 [endoplasmic reticulum] + 12-oxoETE [cytosol] + 13(S)-HODE [cytosol] + 13,14-dihydro-15-keto-PGD2 [cytosol] + 13,14-dihydro-lipoxin A4 [cytosol] + 13-cis-retinoyl-beta-D-glucuronide [endoplasmic reticulum] + 13-HETE [cytosol] + 14,15-DHET [cytosol] + 14,15-EET [endoplasmic reticulum] + 15(S)-HEPE [cytosol] + 15(S)-HETrE [cytosol] + 15-deoxy-delta-12,14-PGD2 [cytosol] + 15-deoxy-delta-12,14-PGJ2 [cytosol] + 15-deoxy-PGD2 [cytosol] + 15-epi-lipoxin A4 [cytosol] + 15-epi-lipoxin A4 [peroxisome] + 15-epi-lipoxin A4 [endoplasmic reticulum] + 15-epi-lipoxin A5 [cytosol] + 15-epi-lipoxin A5 [peroxisome] + 15-epi-lipoxin A5 [endoplasmic reticulum] + 15-epi-lipoxin B4 [cytosol] + 15-epi-lipoxin B4 [peroxisome] + 15-epi-lipoxin B4 [endoplasmic reticulum] + 15-epi-lipoxin B5 [cytosol] + 15-epi-lipoxin B5 [peroxisome] + 15-epi-lipoxin B5 [endoplasmic reticulum] + 15-keto-prostaglandin F2alpha [cytosol] + 15-oxo-prostaglandin E2-glyceryl ester [cytosol] + 16(R)-HETE [cytosol] + 16,18-oxo-18-CoA-dinor-LTE4 [peroxisome] + 17-HETE [cytosol] + 18-COOH-LTB4 [mitochondria] + 18-COOH-LTE4 [peroxisome] + 18-HETE [cytosol] + 18-hydroxy-arachidonate [endoplasmic reticulum] + 19(S)-HETE [cytosol] + 20-hydroxy-5S-HETE [cytosol] + 20-hydroxy-LTB5 [cytosol] + 20-hydroxy-LTB5 [endoplasmic reticulum] + 20-OH-hepoxilin A3 [cytosol] + 20-OH-hepoxilin A3 [endoplasmic reticulum] + 20-trihydroxy-LTB4 [cytosol] + 3(S),10(R)-OH-octadeca-6-trans-4,12-cis-trienoate [mitochondria] + 3(S),10(R)-OH-octadeca-6-trans-4,12-cis-trienoate [peroxisome] + 5(S),6(S)-epoxy-15(R)-HEPE [nucleus] + 5(S)-HEPE [peroxisome] + 5(S)-HpEPE [nucleus] + 5,12,18R-TriHEPE [cytosol] + 5,12,20-TriHETE [cytosol] + 5,12-dihydroxy-(6E)-LTB5 [cytosol] + 5,15-DiHETE [cytosol] + 5,6-DHET [cytosol] + 5,6-EET [endoplasmic reticulum] + 5,6-epoxy-(8Z)-tetradecenoic acid [cytosol] + 5-oxo-12(R)-hydroxy-eicosa-(8E,10E,14Z)-trienoyl-CoA [cytosol] + 5-oxo-12(R)-hydroxy-eicosa-(8E,10E,14Z)-trienoyl-CoA [endoplasmic reticulum] + 5-oxo-12(S)-hydroxy-eicosa-(8E,10E,14Z)-trienoyl-CoA [cytosol] + 5-oxo-12(S)-hydroxy-eicosa-(8E,10E,14Z)-trienoyl-CoA [endoplasmic reticulum] + 6,7-dihydro-12-epi-LTB4 [cytosol] + 6,7-dihydro-12-epi-LTB4 [mitochondria] + 6,7-dihydro-12-epi-LTB4 [peroxisome] + 6,7-dihydro-LTB4 [cytosol] + 6,7-dihydro-LTB4 [mitochondria] + 6,7-dihydro-LTB4 [peroxisome] + 6,7-dihydro-LTB4 [endoplasmic reticulum] + 6-oxo-prostaglandin E1 [cytosol] + 6-oxo-prostaglandin F1alpha [endoplasmic reticulum] + 6-trans-12-epi-LTB4 [cytosol] + 6-trans-12-epi-LTB4 [mitochondria] + 6-trans-12-epi-LTB4 [peroxisome] + 6-trans-LTB4 [cytosol] + 6-trans-LTB4 [mitochondria] + 6-trans-LTB4 [peroxisome] + 7-HETE [cytosol] + 8(S)-HETE [cytosol] + 8,9-DHET [cytosol] + 8,9-EET [endoplasmic reticulum] + 8,9-epoxy-(5Z)-tetradecenoic acid [cytosol] + 8-HETE [cytosol] + 9-HETE [cytosol] + hepoxilin A3-c [cytosol] + hepoxilin A3-c [peroxisome] + leukotriene D5 [cytosol] + lipoxin A4 [nucleus] + lipoxin A4 [peroxisome] + lipoxin A4 [endoplasmic reticulum] + lipoxin B4 [peroxisome] + lipoxin B4 [endoplasmic reticulum] + malonic-dialdehyde [cytosol] + N-acetyl-LTE4 [cytosol] + N-acetyl-LTE4 [nucleus] + omega-carboxy-trinor-LTB4 [mitochondria] + omega-carboxy-trinor-LTB4 [peroxisome] + prostaglandin E2 [endoplasmic reticulum] + prostaglandin E3 [nucleus] + prostaglandin H1 [endoplasmic reticulum] + prostaglandin J2 [endoplasmic reticulum] + prostaglandin-PGB2-glyceryl ester [cytosol] + prostaglandin-PGE2-1-glyceryl ester [cytosol] + prostaglandin-PGE2-3-glyceryl ester [cytosol] + S-(11-hydroxy-9-deoxy-delta12-PGD2)-glutathione [cytosol] + S-(11-OH-9-deoxy-delta9,12-PGD2)-glutathione [cytosol] + S-(PGA1)-glutathione [cytosol] + S-(PGA2)-glutathione [cytosol] + S-(PGJ2)-glutathione [cytosol] + trioxilin A3 [cytosol] + trioxilin A3 [peroxisome] + trioxilin A3 [endoplasmic reticulum] + trioxilin B3 [cytosol] -> arachidonate derivatives [extracellular]

4. MAR00037
   16alpha-hydroxyestrone [cytosol] + 16alpha-hydroxyestrone [endoplasmic reticulum] + 19-hydroxytestosterone [endoplasmic reticulum] + 21-hydroxyallopregnanolone [cytosol] + 27alpha-hydroxy-7-dehydrocholesterol [cytosol] + 2-hydroxy-17beta-estradiol-1-S-glutathione [cytosol] + 2-hydroxy-17beta-estradiol-1-S-glutathione [mitochondria] + 2-hydroxy-17beta-estradiol-1-S-glutathione [peroxisome] + 2-hydroxy-17beta-estradiol-1-S-glutathione [endoplasmic reticulum] + 2-hydroxy-17beta-estradiol-4-S-glutathione [cytosol] + 2-hydroxy-17beta-estradiol-4-S-glutathione [mitochondria] + 2-hydroxy-17beta-estradiol-4-S-glutathione [peroxisome] + 2-hydroxy-17beta-estradiol-4-S-glutathione [endoplasmic reticulum] + 2-hydroxy-3-methoxy-17beta-estradiol [cytosol] + 2-hydroxy-3-methoxyestrone [cytosol] + 2-hydroxyestradiol-17beta [lysosome] + 2-hydroxyestradiol-17beta [endoplasmic reticulum] + 2-hydroxyestrone-1-S-glutathione [cytosol] + 2-hydroxyestrone-1-S-glutathione [mitochondria] + 2-hydroxyestrone-1-S-glutathione [peroxisome] + 2-hydroxyestrone-1-S-glutathione [endoplasmic reticulum] + 2-hydroxyestrone-4-S-glutathione [cytosol] + 2-hydroxyestrone-4-S-glutathione [mitochondria] + 2-hydroxyestrone-4-S-glutathione [peroxisome] + 2-hydroxyestrone-4-S-glutathione [endoplasmic reticulum] + 2-methoxyestradiol-17beta [cytosol] + 2-methoxyestrone [cytosol] + 2-methoxyestrone [endoplasmic reticulum] + 3alpha,7alpha,12alpha,25-tetrahydroxy-5beta-cholestane-24-one [endoplasmic reticulum] + 3alpha-hydroxy-5alpha-pregnan-20-one [cytosol] + 3-monoiodo-L-thyronine [endoplasmic reticulum] + 3-O-methyldopa [cytosol] + 4-(2-amino-3-hydroxyphenyl)-4-oxobutanoic acid-O-glucoside [cytosol] + 4-(methylnitrosamino)-1-(1-oxido-3-pyridinyl)-1-butanone [cytosol] + 4,6,7-trihydroxy-1,2,3,4-tetrahydroisoquinoline [cytosol] + 4,6-dihydroxyquinoline [cytosol] + 4,8-dihydroxyquinoline [cytosol] + 4-hydroxy-17beta-estradiol-2-S-glutathione [cytosol] + 4-hydroxy-17beta-estradiol-2-S-glutathione [mitochondria] + 4-hydroxy-17beta-estradiol-2-S-glutathione [peroxisome] + 4-hydroxy-17beta-estradiol-2-S-glutathione [endoplasmic reticulum] + 4-hydroxy-2-nonenal [cytosol] + 4-hydroxyestrone-2-S-glutathione [cytosol] + 4-hydroxyestrone-2-S-glutathione [mitochondria] + 4-hydroxyestrone-2-S-glutathione [peroxisome] + 4-hydroxyestrone-2-S-glutathione [endoplasmic reticulum] + 4-methoxy-17beta-estradiol [cytosol] + 4-methoxyestrone [cytosol] + estrone-2,3-semiquinone [endoplasmic reticulum] + estrone-3,4-semiquinone [endoplasmic reticulum] + methaneselenol [cytosol] -> steroids [extracellular] Closed in the default model.

5. Protein pool for biomass reaction
   0.0721 glycyl-tRNA(gly) + 0.0801 L-alanyl-tRNA(ala) + 0.0512 L-arginyl-tRNA(arg) + 0.0375 L-asparaginyl-tRNA(asn) + 0.0556 L-aspartyl-tRNA(asp) + 0.0183 L-cysteinyl-tRNA(cys) + 0.0428 L-glutaminyl-tRNA(gln) + 0.0783 L-glutamyl-tRNA(glu) + 0.0228 L-histidyl-tRNA(his) + 0.0442 L-isoleucyl-tRNA(ile) + 0.0911 L-leucyl-tRNA(leu) + 0.0719 L-lysyl-tRNA(lys) + 0.0222 L-methionyl-tRNA(met) + 0.0368 L-phenylalanyl-tRNA(phe) + 0.051 L-prolyl-tRNA(pro) + 0.0661 L-seryl-tRNA(ser) + 0.0535 L-threonyl-tRNA(thr) + 0.0098 L-tryptophanyl-tRNA(trp) + 0.0281 L-tyrosyl-tRNA(tyr) + 0.0667 L-valyl-tRNA(val) -> 0.0801 tRNA(ala) + 0.0512 tRNA(arg) + 0.0375 tRNA(asn) + 0.0556 tRNA(asp) + 0.0183 tRNA(cys) + 0.0428 tRNA(gln) + 0.0783 tRNA(glu) + 0.0721 tRNA(gly) + 0.0228 tRNA(his) + 0.0442 tRNA(ile) + 0.0911 tRNA(leu) + 0.0719 tRNA(lys) + 0.0222 tRNA(met) + 0.0368 tRNA(phe) + 0.051 tRNA(pro) + 0.0661 tRNA(ser) + 0.0535 tRNA(thr) + 0.0098 tRNA(trp) + 0.0281 tRNA(tyr) + 0.0667 tRNA(val) + protein pool biomass  (cytosol)

6. Generic human cell biomass reaction
   45 ATP [cytosol] + 0.0267 DNA [nucleus] + 45 H2O [cytosol] + 0.1124 RNA [cytosol] + 0.4062 glycogen [cytosol] + 0.0012 cofactor pool biomass [cytosol] + 5.3375 protein pool biomass [cytosol] + 0.2212 lipid pool biomass [cytosol] + 0.4835 metabolite pool biomass [cytosol] -> 45 H+ [cytosol] + 45 Pi [cytosol] + biomass [cytosol]

7. Lipid pool for biomass reaction
   0.1155 cholesterol + 0.0115 cholesterol-ester pool + 0.0205 CL pool + 0.5029 PC-LD pool + 0.1905 PE-LD pool + 0.0692 PI pool + 0.019 PS-LD pool + 0.0613 SM pool + 0.0096 PG-CL pool -> lipid pool biomass  (cytosol)

8. Small metabolite pool for biomass reaction
   0.0043 (S)-dihydroorotate + 0.0014 2,3-bisphospho-D-glycerate + 0.0022 3-phospho-D-glycerate + 0.0025 3-phosphoserine + 0.0002 acetyl-CoA + 0.0033 ADP + 0.0046 AKG + 0.0404 alanine + 0.0002 AMP + 0.0015 arginine + 0.0012 asparagine + 0.0865 aspartate + 0.0271 ATP + 0.0034 citrate + 0.0234 CoA + 0.0052 CTP + 0.0005 cysteine + 0.0001 dAMP + 0.0002 dCMP + 0.0094 DHAP + 0.0088 fructose-1,6-bisphosphate + 0.0006 fructose-6-phosphate + 0.0028 fumarate + 0.0008 GAP + 0.0002 GDP + 0.0039 glucose-6-phosphate + 0.3694 glutamate + 0.0998 glutamine + 0.0215 glycine + 0.0001 GMP + 0.0179 GSH + 0.0001 GSSG + 0.0039 GTP + 0.0024 histidine + 0.0002 isocitrate + 0.0102 isoleucine + 0.0102 leucine + 0.0029 lysine + 0.0081 malate + 0.0037 methionine + 0.0029 NAD+ + 0.0004 NADH + 0.0002 NADP+ + 0.0004 NADPH + 0.0049 phenylalanine + 0.0102 phenylpyruvate + 0.0071 proline + 0.034 pyruvate + 0.0002 ribose-5-phosphate + 0.0282 serine + 0.0388 threonine + 0.001 tryptophan + 0.0054 tyrosine + 0.0008 UDP + 0.0088 UDP-glucose + 0.0006 UDP-glucuronate + 0.052 UDP-N-acetylglucosamine + 0.0102 UTP + 0.0088 valine -> metabolite pool biomass  (cytosol)

9. Cofactors and vitamins pool for biomass reaction
   0.0345 11-cis-retinol [cytosol] + 0.0172 18-hydroxy-all-trans-retinoate [cytosol] + 0.0172 18-hydroxy-all-trans-retinoate [endoplasmic reticulum] + 0.0172 24-oxo-1alpha,23,25-trihydroxyvitamin D3 [cytosol] + 0.0172 24-oxo-1alpha,23,25-trihydroxyvitamin D3 [mitochondria] + 0.0172 25-hydroxyvitamin D3-26,23-lactone [cytosol] + 0.0172 25-hydroxyvitamin D3-26,23-lactone [mitochondria] + 0.0345 3-carboxy-alpha-chromanol [cytosol] + 0.0172 4-hydroxyvitamin A1 [cytosol] + 0.0172 4-hydroxyvitamin A1 [endoplasmic reticulum] + 0.0172 4-OH-13-cis-retinal [cytosol] + 0.0172 4-OH-13-cis-retinal [endoplasmic reticulum] + 0.0172 4-OH-retinal [cytosol] + 0.0172 4-OH-retinal [endoplasmic reticulum] + 0.0345 4-oxo-13-cis-retinoate [endoplasmic reticulum] + 0.0172 4-oxo-9-cis-retinal [cytosol] + 0.0172 4-oxo-9-cis-retinal [endoplasmic reticulum] + 0.0172 4-oxo-9-cis-retinoyl-beta-glucuronide [cytosol] + 0.0172 4-oxo-9-cis-retinoyl-beta-glucuronide [endoplasmic reticulum] + 0.0172 4-oxo-all-trans-retinoate [cytosol] + 0.0172 4-oxo-all-trans-retinoate [endoplasmic reticulum] + 0.0345 4-oxoretinol [cytosol] + 0.0345 5,8-epoxy-13-cis-retinoate [cytosol] + 0.0345 9-cis-retinol [cytosol] + 0.0345 biotin [cytosol] + 0.0345 cobamide-coenzyme [mitochondria] + 0.0345 FADH2 [cytosol] + 0.0345 gamma-CEHC-glucuronide [cytosol] + 0.0345 heme [mitochondria] + 0.0345 L-carnitine [cytosol] + 0.0345 lipoic acid [cytosol] + 0.0345 N-retinylidene-N-retinylethanolamine [cytosol] + 0.0345 pyridoxal-phosphate [cytosol] + 0.0345 riboflavin [cytosol] + 0.0345 tetrahydrobiopterin [cytosol] + 0.0345 THF [cytosol] + 0.0345 thiamin-PP [cytosol] + 0.0345 ubiquinol [mitochondria] -> cofactor pool biomass [cytosol]

Subsystem: Artificial reactions